BC07_30 (blhansen/GEM_method_review): genome-scale metabolic model of an organism or community that the file does not name
File BC07_30.xml in the GitHub repository blhansen/GEM_method_review.

The model has 1025 reactions, 887 metabolites and 557 genes. Metabolites by compartment: cytoplasm 341, mitochondrion 200, peroxisome 145, extracellular space 128, endoplasmic reticulum 46, lysosome 15, nucleus 11, mitochondrial intermembrane space 1.
The model file names no subsystems; reactions are grouped by the subsystem or pathway that their identifiers have in BiGG, VMH, KEGG or MetaCyc, so a group may be only a fragment of its pathway.

Subsystems (reactions, genes):
- Fatty acid oxidation: 213, 41
- Transport, extracellular: 139, 99
- Reactions with no subsystem: 83, 69
- Exchange/demand reaction: 66, 0
- Exchange and demand reactions: 56, 0
- Transport, Mitochondrial: 45, 19
- Transport, Peroxisomal: 39, 5
- Transport: 32, 21
- Carnitine shuttle: 24, 5
- Cholesterol metabolism: 23, 15
- Transport, Endoplasmic Reticular: 22, 1
- Bile acid synthesis: 17, 15
- Glycolysis / Gluconeogenesis: 15, 35
- Ubiquinone Biosynthesis: 13, 4
- Folate Metabolism: 11, 8
- Bile Acid Biosynthesis: 10, 7
- Transport, Nuclear: 10, 0
- Transport, Lysosomal: 9, 0
- Alternate Carbon Metabolism: 8, 21
- Sphingolipid metabolism: 7, 10
- Fatty acid activation: 7, 6
- Nucleotide Salvage Pathway: 6, 10
- Nucleotides: 6, 10
- Glycerophospholipid metabolism: 6, 18
- Fatty acid elongation: 6, 7
- N-Glycan Degradation: 5, 5
- Citric Acid Cycle: 5, 9
- Cysteine Metabolism: 5, 6
- Fatty acid oxidation, peroxisome: 5, 6
- Glutamate metabolism: 5, 8
- Histidine metabolism: 5, 7
- NAD Metabolism: 5, 5
- Drug metabolism: 5, 1
- Pyruvate metabolism: 4, 6
- Purine and Pyrimidine Biosynthesis: 4, 2
- Starch and sucrose metabolism: 4, 10
- VITAMIN A METABOLISM: 4, 4
- Oxidative Phosphorylation: 4, 77
- Pentose phosphate pathway: 4, 5
- Fatty Acid Metabolism: 3, 2
- Membrane Lipid Metabolism: 3, 3
- Purine metabolism: 3, 3
- Arginine and proline metabolism: 3, 2
- Ascorbate and aldarate metabolism: 3, 3
- Steroid biosynthesis: 3, 4
- Cofactor and Prosthetic Group Biosynthesis: 3, 2
- Tyrosine metabolism: 3, 3
- Fructose and mannose metabolism: 3, 4
- Glyoxylate and dicarboxylate metabolism: 3, 10
- Methionine and cysteine metabolism: 3, 7
- Inositol phosphate metabolism: 3, 3
- ROS Detoxification: 3, 1
- Purine catabolism: 3, 1
- Pyrimidine synthesis: 3, 1
- Squalene and cholesterol synthesis: 3, 3
- Propanoate metabolism: 2, 6
- R Group Synthesis: 2, 0
- Tryptophan metabolism: 2, 6
- Fatty acid synthesis: 2, 7
- Glutathione metabolism: 2, 6
- Taurine and hypotaurine metabolism: 2, 0
- Valine, leucine, and isoleucine metabolism: 2, 6
- Vitamin D: 2, 0
- Lysine metabolism: 2, 1
- Glycosphingolipid metabolism: 2, 0
- Secondary transporters: 2, 1
- Aminosugar metabolism: 1, 1
- Murein Recycling: 1, 1
- Aminosugars metabolism: 1, 1
- Vitamin B2 metabolism: 1, 4
- Alanine and Aspartate Metabolism: 1, 2
- Methylglyoxal Metabolism: 1, 3
- Triacylglycerol Synthesis: 1, 2
- Polyprenyl Metabolism: 1, 0
- Galactose metabolism: 1, 1
- Glycine and Serine Metabolism: 1, 0
- Glycine, serine and threonine metabolism: 1, 0
- Nitrogen metabolism: 1, 10
- Redox Metabolism: 1, 2
- Steroid Metabolism: 1, 3
- Urea cycle/amino group metabolism: 1, 2
- Cell Envelope Biosynthesis: 1, 2
- Nucleotide interconversion: 1, 1
- D-Alanine metabolism: 1, 2